# Tyrosine metabolism - Shewanella baltica OS223
KEGG pathway sbp00350
Organism: Shewanella baltica OS223 (Prokaryotes > Bacteria > other Gammaproteobacteria > Shewanella)
Projected from a reference pathway through KEGG orthologs, so not all of it need apply to this organism.
Class: Metabolism > Amino acid metabolism

## Tyrosine degradation, tyrosine => homogentisate (module M00044, complete in this genome)
1. L-Tyrosine <=> 3-(4-Hydroxyphenyl)pyruvate. L-Tyrosine + 2-Oxoglutarate <=> 3-(4-Hydroxyphenyl)pyruvate + L-Glutamate (R00734, EC 2.6.1.1, 2.6.1.57, 2.6.1.9). Catalysed by aspartate aminotransferase: Sbal223_2063; histidinol-phosphate aminotransferase: Sbal223_1931; aromatic-amino-acid transaminase: Sbal223_2228.
2. 3-(4-Hydroxyphenyl)pyruvate => Homogentisate. 3-(4-Hydroxyphenyl)pyruvate + Oxygen <=> Homogentisate + CO2 (R02521, EC 1.13.11.27). Catalysed by 4-hydroxyphenylpyruvate dioxygenase: Sbal223_1731.
3. Homogentisate => 4-Maleylacetoacetate. Homogentisate + Oxygen <=> 4-Maleylacetoacetate (R02519, EC 1.13.11.5). Catalysed by homogentisate 1,2-dioxygenase: Sbal223_1732.
4. 4-Maleylacetoacetate <=> 4-Fumarylacetoacetate (R03181, EC 5.2.1.2). Catalysed by maleylacetoacetate isomerase: Sbal223_2864.
5. 4-Fumarylacetoacetate => Acetoacetate + Fumarate. Acetoacetate + Fumarate <=> 4-Fumarylacetoacetate + H2O (R01364, EC 3.7.1.2). Catalysed by fumarylacetoacetate (FAA) hydrolase: Sbal223_2865.

## Further reactions
* Succinate semialdehyde => Succinate. Succinate semialdehyde + NAD+ + H2O <=> Succinate + NADH + H+ (R00713, EC 1.2.1.16). Catalysed by succinate-semialdehyde dehydrogenase / glutarate-semialdehyde dehydrogenase: Sbal223_3187, Sbal223_1006.
* Succinate semialdehyde => Succinate. Succinate semialdehyde + NADP+ + H2O <=> Succinate + NADPH + H+ (R00714, EC 1.2.1.16, 1.2.1.79). Catalysed by succinate-semialdehyde dehydrogenase / glutarate-semialdehyde dehydrogenase: Sbal223_3187, Sbal223_1006.
* 3,4-Dihydroxyphenylethyleneglycol <=> 3,4-Dihydroxymandelaldehyde. 3,4-Dihydroxyphenylethyleneglycol + NAD+ <=> 3,4-Dihydroxymandelaldehyde + NADH + H+ (R04880, EC 1.1.1.1). Catalysed by S-(hydroxymethyl)glutathione dehydrogenase / alcohol dehydrogenase: Sbal223_1940; acetaldehyde dehydrogenase / alcohol dehydrogenase: Sbal223_2371; alcohol dehydrogenase: Sbal223_3038.

## Modules complete in this genome
* Tyrosine degradation, tyrosine => homogentisate (M00044)
